# Propanoate metabolism - Wolbachia endosymbiont of Drosophila simulans wNo
KEGG pathway wed00640
Organism: Wolbachia endosymbiont of Drosophila simulans wNo (Prokaryotes > Bacteria > Alphaproteobacteria > Wolbachia)
The steps and any description are KEGG's general ones. This genome's genes are matched to them by orthology.
Class: Metabolism > Carbohydrate metabolism

Reactions:
* Propanoyl-CoA => (S)-Methylmalonyl-CoA. ATP + Propanoyl-CoA + HCO3- <=> ADP + Orthophosphate + (S)-Methylmalonyl-CoA (R01859, EC 6.4.1.3). Catalysed by propionyl-CoA carboxylase alpha subunit: pccA (wNo_03140); propionyl-CoA carboxylase beta subunit: pccB (wNo_05310).
* Enzyme N6-(dihydrolipoyl)lysine => Enzyme N6-(lipoyl)lysine. Enzyme N6-(dihydrolipoyl)lysine + NAD+ <=> Enzyme N6-(lipoyl)lysine + NADH + H+ (R07618, EC 1.8.1.4). Catalysed by dihydrolipoyl dehydrogenase: lpdA2 (wNo_05260), lpdA1 (wNo_00330).
* Succinate <=> Succinyl-CoA. ATP + Succinate + CoA <=> ADP + Orthophosphate + Succinyl-CoA (R00405, EC 6.2.1.5). Catalysed by succinyl-CoA synthetase alpha subunit: sucD (wNo_05670); succinyl-CoA synthetase beta subunit: sucC (wNo_05660).
